Mycolic acid biosynthesis - Leclercia sp. Colony189
KEGG pathway ler00074
Organism: Leclercia sp. Colony189 (Prokaryotes > Bacteria > Enterobacteria > Leclercia)
Projected from a reference pathway through KEGG orthologs, so not all of it need apply to this organism.
Class: Metabolism > Lipid metabolism

Reactions
Malonyl-CoA + Acyl-carrier protein => Malonyl-[acyl-carrier protein]. Malonyl-CoA + Acyl-carrier protein <=> CoA + Malonyl-[acyl-carrier protein] (R01626, EC 2.3.1.39). Catalysed by [acyl-carrier-protein] S-malonyltransferase: fabD (GNG29_08695).
Apo-[acyl-carrier protein] => Acyl-carrier protein. CoA + Apo-[acyl-carrier protein] <=> Adenosine 3',5'-bisphosphate + Acyl-carrier protein (R01625, EC 2.7.8.7). Catalysed by holo-[acyl-carrier protein] synthase: GNG29_16865; enterobactin synthetase component D / holo-[acyl-carrier protein] synthase: entD (GNG29_05845).
